De Novo Triacylglycerol Biosynthesis TG(i-24:0/i-15:0/i-16:0) (SMP0043082, PW043986)

Organism: Homo sapiens
Category: Metabolic

Reactions and transport:
1. NADH + Dihydroxyacetone phosphate + Hydrogen Ion => NAD + Glycerol 3-phosphate; enzyme: Glycerol-3-phosphate dehydrogenase [NAD(+)], cytoplasmic (GPD1)
2. Isotetracosanoyl-CoA + Glycerol 3-phosphate => Coenzyme A + LPA(i-24:0/0:0); enzyme: Glycerol-3-phosphate acyltransferase 1, mitochondrial (GPAM)
3. Isopentadecanoyl-CoA + LPA(i-24:0/0:0) => Coenzyme A + PA(i-24:0/i-15:0); enzyme: 1-acyl-sn-glycerol-3-phosphate acyltransferase alpha (AGPAT1)
4. Water + PA(i-24:0/i-15:0) => DG(i-24:0/i-15:0/0:0) + Phosphate; enzyme: Phosphatidate phosphatase LPIN1 (LPIN1)
5. Isohexadecanoyl-CoA + DG(i-24:0/i-15:0/0:0) => Coenzyme A + TG(i-24:0/i-15:0/i-16:0); enzyme: Diacylglycerol O-acyltransferase 1 (DGAT1)

Linked pathways:
Glycolysis via Dihydroxyacetone phosphate

Proteins:
Glycerol-3-phosphate acyltransferase 1, mitochondrial (GPAM, Q9HCL2); Glycerol-3-phosphate dehydrogenase [NAD(+)], cytoplasmic (GPD1, P21695); 1-acyl-sn-glycerol-3-phosphate acyltransferase alpha (AGPAT1, Q99943); Diacylglycerol O-acyltransferase 1 (DGAT1, O75907); Phosphatidate phosphatase LPIN1 (LPIN1, Q14693)

Metabolites:
Coenzyme A; DG(i-24:0/i-15:0/0:0); Dihydroxyacetone phosphate; Glycerol 3-phosphate; Hydrogen Ion; Isohexadecanoyl-CoA; Isopentadecanoyl-CoA; Isotetracosanoyl-CoA; LPA(i-24:0/0:0); NAD; NADH; PA(i-24:0/i-15:0); Phosphate; TG(i-24:0/i-15:0/i-16:0); Water

Description:
A triglyceride (TG, triacylglycerol, TAG, or triacylglyceride) is an ester derived from glycerol and three fatty acids. Triglycerides are the main constituents of body fat in humans and other animals, as well as vegetable fat. They are also present in the blood to enable the bidirectional transference of adipose fat and blood glucose from the liver, and are a major component of human skin oils. (Wikipedia) De novo biosynthesis of triglycerides is also known as the phosphatidic acid pathway, and it is mainly associated with the liver and adipose tissue. All membrane-localized enzymes are coloured dark green in the image. First, dihydroxyacetone phosphate (or glycerone phosphate) from glycolysis is used by the cytosolic enzyme glycerol-3-phosphate dehydrogenase [NAD(+)] to synthesize sn-glycerol 3-phosphate. Second, the mitochondrial outer membrane enzyme glycerol-3-phosphate acyltransferase esterifies an acyl-group to the sn-1 position of sn-glycerol 3-phosphate to form 1-acyl-sn-glycerol 3-phosphate (lysophosphatidic acid or LPA). The next three steps are localized to the endoplasmic reticulum membrane. The enzyme 1-acyl-sn-glycerol-3-phosphate acyltransferase converts LPA into phosphatidic acid (1,2-diacyl-sn-glycerol 3-phosphate) by esterifying an acyl-group to the sn-2 position of the glycerol backbone. Next, magnesium-dependent phosphatidate phosphatase catalyzes the conversion of phosphatidic acid into diacylglycerol. Last, the enzyme diacylglycerol O-acyltransferase synthesizes triacylglycerol from diacylglycerol and a fatty acyl-CoA.

References:
PMID 18238778, PMID 21873652, PMID 16214399, PMID 8944226, PMID 24549054, PMID 7772607, PMID 14702039, PMID 17974005